One subsystem of bin3.mdl (vicru93/Community-scale-metabolic-modelling-in-AD), a genome-scale metabolic model of an organism or community that the file does not name: 24 reactions and 16 genes.
The model file names no subsystems; reactions are grouped by the subsystem or pathway that their identifiers have in BiGG, VMH, KEGG or MetaCyc, so a group may be only a fragment of its pathway.

1. (3R)-3-Hydroxybutanoyl-[acyl-carrier-protein] hydro-lyase, EC 2.3.1.86, 2.3.1.85, 4.2.1.58, 4.2.1.59, 4.2.1.61
   (R)-3-Hydroxyoctanoyl-[acyl-carrier protein] <-> H2O + (2E)-Octenoyl-[acp]  (cytosol)
   Genes: bin3_IDBA_re-assembly_contigs.fa_assembly.RAST.CDS.501

2. (3R)-3-Hydroxybutanoyl-[acyl-carrier-protein] hydro-lyase, EC 4.2.1.58
   (R)-3-Hydroxybutanoyl-[acyl-carrier protein] <-> H2O + But-2-enoyl-[acyl-carrier protein]  (cytosol)
   Genes: bin3_IDBA_re-assembly_contigs.fa_assembly.RAST.CDS.501

3. (3R)-3-Hydroxypalmitoyl-[acyl-carrier-protein] hydro-lyase, EC 4.2.1.59, 4.2.1.61, 2.3.1.85, 2.3.1.86
   HMA <-> H2O + (2E)-Tetradecenoyl-[acp]  (cytosol)
   Genes: bin3_IDBA_re-assembly_contigs.fa_assembly.RAST.CDS.501

4. [Acyl-carrier-protein] acetyltransferase
   CoA + H+ + hexadecanoyl-acp <-> Palmitoyl-CoA + ACP  (cytosol)
   Genes: bin3_IDBA_re-assembly_contigs.fa_assembly.RAST.CDS.1279_mRNA and bin3_IDBA_re-assembly_contigs.fa_assembly.RAST.CDS.1279

5. Malonyl-CoA:[acyl-carrier-protein] S-malonyltransferase, EC 2.3.1.39, 2.3.1.85, 2.3.1.86
   H+ + Malonyl-CoA + ACP <-> CoA + Malonyl-acyl-carrierprotein-  (cytosol)
   Genes: bin3_IDBA_re-assembly_contigs.fa_assembly.RAST.CDS.1279_mRNA and bin3_IDBA_re-assembly_contigs.fa_assembly.RAST.CDS.1279

6. Decanoyl-[acyl-carrier protein]:malonyl-[acyl-carrier-protein] C-acyltransferase (decarboxylating), EC 2.3.1.86, 2.3.1.179, 2.3.1.41, 2.3.1.85, 2.3.1.180
   Decanoyl-ACP + Malonyl-acyl-carrierprotein- -> CO2 + 3-oxododecanoyl-acp + ACP  (cytosol)

7. (3R)-3-Hydroxydodecanoyl-[acyl-carrier-protein]:NADP+ oxidoreductase, EC 1.1.1.100, 2.3.1.85, 2.3.1.86
   NADP + D-3-Hydroxydodecanoyl-[acp] <-> NADPH + 3-oxododecanoyl-acp  (cytosol)
   Genes: (bin3_IDBA_re-assembly_contigs.fa_assembly.RAST.CDS.351 and bin3_IDBA_re-assembly_contigs.fa_assembly.RAST.CDS.351_mRNA) or bin3_IDBA_re-assembly_contigs.fa_assembly.RAST.CDS.94

8. acetyl-CoA:[acyl-carrier-protein] S-acetyltransferase, EC 2.3.1.38, 2.3.1.86, 2.3.1.179, 2.3.1.85, 2.3.1.180
   Acetyl-CoA + ACP -> Acetyl-ACP + CoA  (cytosol)

9. fatty acyl-ACP synthase (n-C8:0ACP), mitochondrial, lumped reaction
   6 NADPH + 6 H+ + 3 Malonyl-acyl-carrierprotein- + Acetyl-ACP -> 3 H2O + 6 NADP + 3 CO2 + Octanoyl-ACP + 3 ACP  (cytosol)

10. Octanoyl-[acyl-carrier protein]:malonyl-[acyl-carrier-protein] C-acyltransferase (decarboxylating), EC 2.3.1.86, 2.3.1.179, 2.3.1.41, 2.3.1.85, 2.3.1.180
   Octanoyl-ACP + Malonyl-acyl-carrierprotein- -> CO2 + 3-oxodecanoyl-acp + ACP  (cytosol)

11. (3R)-3-Hydroxydecanoyl-[acyl-carrier-protein]:NADP+ oxidoreductase, EC 1.1.1.100, 2.3.1.85, 2.3.1.86
   NADP + (R)-3-Hydroxydecanoyl-[acyl-carrier protein] <-> NADPH + H+ + 3-oxodecanoyl-acp  (cytosol)
   Genes: (bin3_IDBA_re-assembly_contigs.fa_assembly.RAST.CDS.351 and bin3_IDBA_re-assembly_contigs.fa_assembly.RAST.CDS.351_mRNA) or bin3_IDBA_re-assembly_contigs.fa_assembly.RAST.CDS.94

12. (3R)-3-Hydroxypalmitoyl-[acyl-carrier-protein]:NADP+ oxidoreductase, EC 1.1.1.100, 2.3.1.85, 2.3.1.86
   NADP + R-3-hydroxypalmitoyl-acyl-carrierprotein- <-> NADPH + 3-oxohexadecanoyl-acp  (cytosol)
   Genes: (bin3_IDBA_re-assembly_contigs.fa_assembly.RAST.CDS.351 and bin3_IDBA_re-assembly_contigs.fa_assembly.RAST.CDS.351_mRNA) or bin3_IDBA_re-assembly_contigs.fa_assembly.RAST.CDS.94

13. (3R)-3-Hydroxyhexanoyl-[acyl-carrier-protein]:NADP+ oxidoreductase, EC 1.1.1.100, 2.3.1.85, 2.3.1.86
   NADP + D-3-Hydroxyhexanoyl-[acp] <-> NADPH + 3-Oxohexanoyl-[acp]  (cytosol)
   Genes: (bin3_IDBA_re-assembly_contigs.fa_assembly.RAST.CDS.351 and bin3_IDBA_re-assembly_contigs.fa_assembly.RAST.CDS.351_mRNA) or bin3_IDBA_re-assembly_contigs.fa_assembly.RAST.CDS.94

14. (3R)-3-Hydroxybutanoyl-[acyl-carrier-protein] hydro-lyase, EC 4.2.1.59, 2.3.1.85, 2.3.1.86, 4.2.1.58
   D-3-Hydroxyhexanoyl-[acp] <-> H2O + (2E)-Hexenoyl-[acp]  (cytosol)
   Genes: bin3_IDBA_re-assembly_contigs.fa_assembly.RAST.CDS.501

15. (3R)-3-Hydroxybutanoyl-[acyl-carrier protein]:NADP+ oxidoreductase, EC 1.1.1.100, 2.3.1.85, 2.3.1.86
   NADP + (R)-3-Hydroxybutanoyl-[acyl-carrier protein] <-> NADPH + Acetoacetyl-ACP  (cytosol)
   Genes: (bin3_IDBA_re-assembly_contigs.fa_assembly.RAST.CDS.351 and bin3_IDBA_re-assembly_contigs.fa_assembly.RAST.CDS.351_mRNA) or bin3_IDBA_re-assembly_contigs.fa_assembly.RAST.CDS.94

16. Palmitate:CoA ligase (AMP-forming), EC 6.2.1.3
   ATP + CoA + Palmitate -> PPi + AMP + H+ + Palmitoyl-CoA  (cytosol)
   Genes: bin3_IDBA_re-assembly_contigs.fa_assembly.RAST.CDS.1755 and bin3_IDBA_re-assembly_contigs.fa_assembly.RAST.CDS.269_mRNA and bin3_IDBA_re-assembly_contigs.fa_assembly.RAST.CDS.1592_mRNA and bin3_IDBA_re-assembly_contigs.fa_assembly.RAST.CDS.1592 and bin3_IDBA_re-assembly_contigs.fa_assembly.RAST.CDS.1755_mRNA and bin3_IDBA_re-assembly_contigs.fa_assembly.RAST.CDS.1257 and bin3_IDBA_re-assembly_contigs.fa_assembly.RAST.CDS.1257_mRNA and bin3_IDBA_re-assembly_contigs.fa_assembly.RAST.CDS.601 and bin3_IDBA_re-assembly_contigs.fa_assembly.RAST.CDS.601_mRNA and bin3_IDBA_re-assembly_contigs.fa_assembly.RAST.CDS.269

17. (3R)-3-Hydroxytetradecanoyl-[acyl-carrier-protein]:NADP+ oxidoreductase, EC 1.1.1.100, 2.3.1.85, 2.3.1.86
   NADP + HMA <-> NADPH + 3-oxotetradecanoyl-acp  (cytosol)
   Genes: (bin3_IDBA_re-assembly_contigs.fa_assembly.RAST.CDS.351 and bin3_IDBA_re-assembly_contigs.fa_assembly.RAST.CDS.351_mRNA) or bin3_IDBA_re-assembly_contigs.fa_assembly.RAST.CDS.94

18. (3R)-3-Hydroxybutanoyl-[acyl-carrier-protein] hydro-lyase, EC 2.3.1.86, 2.3.1.85, 4.2.1.60, 4.2.1.58, 4.2.1.59, 4.2.1.61
   D-3-Hydroxydodecanoyl-[acp] <-> H2O + (2E)-Dodecenoyl-[acp]  (cytosol)
   Genes: bin3_IDBA_re-assembly_contigs.fa_assembly.RAST.CDS.501

19. Dodecanoyl-[acyl-carrier protein]:malonyl-CoA C-acyltransferase(decarboxylating, oxoacyl- and enoyl-reducing), EC 1.3.1.9, 2.3.1.86
   NADH + 2 H+ + (2E)-Dodecenoyl-[acp] -> Dodecanoyl-ACP + NAD  (cytosol)

20. (3R)-3-Hydroxyoctanoyl-[acyl-carrier-protein]:NADP+ oxidoreductase, EC 1.1.1.100, 2.3.1.85, 2.3.1.86
   NADP + (R)-3-Hydroxyoctanoyl-[acyl-carrier protein] <-> NADPH + H+ + 3-oxooctanoyl-acp  (cytosol)
   Genes: (bin3_IDBA_re-assembly_contigs.fa_assembly.RAST.CDS.351 and bin3_IDBA_re-assembly_contigs.fa_assembly.RAST.CDS.351_mRNA) or bin3_IDBA_re-assembly_contigs.fa_assembly.RAST.CDS.94

21. (3R)-3-Hydroxypalmitoyl-[acyl-carrier-protein] hydro-lyase, EC 4.2.1.61, 2.3.1.85, 2.3.1.86
   R-3-hydroxypalmitoyl-acyl-carrierprotein- <-> H2O + (2E)-Hexadecenoyl-[acp]  (cytosol)
   Genes: bin3_IDBA_re-assembly_contigs.fa_assembly.RAST.CDS.501

22. (3R)-3-Hydroxybutanoyl-[acyl-carrier-protein] hydro-lyase, EC 2.3.1.86, 2.3.1.85, 4.2.1.60, 4.2.1.58, 4.2.1.61
   (R)-3-Hydroxydecanoyl-[acyl-carrier protein] <-> H2O + H+ + (2E)-Decenoyl-[acp]  (cytosol)
   Genes: bin3_IDBA_re-assembly_contigs.fa_assembly.RAST.CDS.501

23. Decanoyl-[acyl-carrier protein]:malonyl-CoA C-acyltransferase(decarboxylating, oxoacyl- and enoyl-reducing), EC 1.3.1.9, 2.3.1.86
   NADH + 2 H+ + (2E)-Decenoyl-[acp] -> NAD + Decanoyl-ACP  (cytosol)

24. Acetyl-CoA:carbon-dioxide ligase (ADP-forming), EC 6.4.1.2
   ATP + Acetyl-CoA + H2CO3 -> ADP + Phosphate + H+ + Malonyl-CoA  (cytosol)

Genes: bin3_IDBA_re-assembly_contigs.fa_assembly.RAST.CDS.501, bin3_IDBA_re-assembly_contigs.fa_assembly.RAST.CDS.1279_mRNA, bin3_IDBA_re-assembly_contigs.fa_assembly.RAST.CDS.1279, bin3_IDBA_re-assembly_contigs.fa_assembly.RAST.CDS.351, bin3_IDBA_re-assembly_contigs.fa_assembly.RAST.CDS.351_mRNA, bin3_IDBA_re-assembly_contigs.fa_assembly.RAST.CDS.94, bin3_IDBA_re-assembly_contigs.fa_assembly.RAST.CDS.1755, bin3_IDBA_re-assembly_contigs.fa_assembly.RAST.CDS.269_mRNA, bin3_IDBA_re-assembly_contigs.fa_assembly.RAST.CDS.1592_mRNA, bin3_IDBA_re-assembly_contigs.fa_assembly.RAST.CDS.1592, bin3_IDBA_re-assembly_contigs.fa_assembly.RAST.CDS.1755_mRNA, bin3_IDBA_re-assembly_contigs.fa_assembly.RAST.CDS.1257, bin3_IDBA_re-assembly_contigs.fa_assembly.RAST.CDS.1257_mRNA, bin3_IDBA_re-assembly_contigs.fa_assembly.RAST.CDS.601, bin3_IDBA_re-assembly_contigs.fa_assembly.RAST.CDS.601_mRNA, bin3_IDBA_re-assembly_contigs.fa_assembly.RAST.CDS.269

Subsystem: Fatty acid biosynthesis